AGORA 1.03 Faecalibacterium prausnitzii L2-6: Lysine metabolism
Organism: Faecalibacterium prausnitzii L2-6
9 reactions and 7 genes.

reaction | equation | compartment | EC | gene rule | PMID
6-Amino-2-oxohexanoate cyclation | 6-amino-2-oxohexanoic acid <-> 1-piperideine-2-carboxylate + Water | cytosol | - | - | -
N-acetyl-L,L-diaminopimelate deacetylase | Water + N6-Acetyl-LL-2,6-diaminoheptanedioate <-> LL-2,6-Diaminoheptanedioate + acetate | cytosol | 3.5.1.47 | 718252.3.peg.2914 | -
L,L-diaminopimelate aminotransferase | LL-2,6-Diaminoheptanedioate + 2-Oxoglutarate <-> L-glutamate(1-) + Water + proton + 2,3,4,5-Tetrahydrodipicolinate | cytosol | - | 718252.3.peg.2948 | -
diaminopimelate epimerase | LL-2,6-Diaminoheptanedioate <-> meso-2,6-Diaminoheptanedioate | cytosol | 5.1.1.7 | 718252.3.peg.2950 | -
diaminopimelate decarboxylase | meso-2,6-Diaminoheptanedioate + proton -> carbon dioxide + L-lysinium(1+) | cytosol | 4.1.1.20 | 718252.3.peg.105 | -
lysine decarboxylase | proton + L-lysinium(1+) -> 1,5-Diaminopentane + carbon dioxide | cytosol | 4.1.1.18 | 718252.3.peg.3187 | -
dihydrodipicolinate synthase | L-Aspartate 4-semialdehyde + pyruvate -> 2,3-Dihydrodipicolinate + 2 Water + proton | cytosol | - | 718252.3.peg.2086 | -
dihydrodipicolinate reductase (NADPH) | 2,3-Dihydrodipicolinate + proton + Nicotinamide adenine dinucleotide phosphate - reduced -> Nicotinamide adenine dinucleotide phosphate + 2,3,4,5-Tetrahydrodipicolinate | cytosol | 1.3.1.26 | 718252.3.peg.2085 | -
L-2-Amino-6-oxopimelate conversion to 2,3,4,5-Tetrahydrodipicolinate (spontaneous) | L-2-Amino-6-oxopimelate -> Water + proton + 2,3,4,5-Tetrahydrodipicolinate | cytosol | - | - | -